One subsystem of AGORA2 Enterococcus faecalis D1, a genome-scale metabolic model of Enterococcus faecalis D1, version 2.01: 7 reactions and 8 genes.

1. L-arabinitol:NADP oxidoreductase, EC 1.1.1.21
   L-arabinitol + NADP+ <=> L-arabinose + H+ + NADPH  (cytosol)
   Genes: WU9_RS08785 or WU9_RS05880

2. D-mannonate hydrolyase, EC 4.2.1.8
   D-Mannonate => 2-Dehydro-3-deoxy-D-gluconate + H2O  (cytosol)
   Genes: WU9_RS17170

3. 2-dehydro-3-deoxygluconokinase, EC 2.7.1.178, 2.7.1.45
   2-Dehydro-3-deoxy-D-gluconate + ATP => 2-Dehydro-3-deoxy-D-gluconate 6-phosphate + ADP + H+  (cytosol)
   Genes: WU9_RS05205

4. L-ribulose-5-phosphate 3-epimerase, EC 5.1.3.22, 5.-.-.-
   L-Ribulose 5-phosphate <=> L-Xylulose 5-phosphate  (cytosol)
   Genes: 1169247.3.2694_38.peg

5. L-ribulose-phosphate 4-epimerase, EC 5.1.3.4
   L-Ribulose 5-phosphate <=> D-xylulose 5-phosphate(2-)  (cytosol)
   Genes: WU9_RS08755

6. Rhamnulokinase, EC 2.7.1.5
   ATP + L-xylulose <=> ADP + H+ + L-Xylulose 1-phosphate  (cytosol)
   Genes: WU9_RS05245

7. xylose isomerase, EC 5.3.1.5
   aldehydo-D-xylose <=> D-xylulose  (cytosol)
   Genes: WU9_RS05855

Subsystem: Pentose and glucuronate interconversions